# Cardiolipin Biosynthesis CL(i-12:0/i-12:0/i-17:0/i-15:0) (SMP0051269, PW052177)

Organism: Homo sapiens
Category: Disease

## Summary
Cardiolipin (CL) is an important component of the inner mitochondrial membrane where it constitutes about 20% of the total lipid composition. It is essential for the optimal function of numerous enzymes that are involved in mitochondrial energy metabolism. (Wikipedia) Cardiolipin biosynthesis occurs mainly in the mitochondria, but there also exists an alternative synthesis route for CDP-diacylglycerol that takes place in the endoplasmic reticulum. This second route may supplement this pathway. All membrane-localized enzymes are coloured dark green in the image. First, dihydroxyacetone phosphate (or glycerone phosphate) from glycolysis is used by the cytosolic enzyme glycerol-3-phosphate dehydrogenase [NAD(+)] to synthesize sn-glycerol 3-phosphate. Second, the mitochondrial outer membrane enzyme glycerol-3-phosphate acyltransferase esterifies an acyl-group to the sn-1 position of sn-glycerol 3-phosphate to form 1-acyl-sn-glycerol 3-phosphate (lysophosphatidic acid or LPA). Third, the enzyme 1-acyl-sn-glycerol-3-phosphate acyltransferase converts LPA into phosphatidic acid (PA or 1,2-diacyl-sn-glycerol 3-phosphate) by esterifying an acyl-group to the sn-2 position of the glycerol backbone. PA is then transferred to the inner mitochondrial membrane to continue cardiolipin synthesis. Fourth, magnesium-dependent phosphatidate cytidylyltransferase catalyzes the conversion of PA into CDP-diacylglycerol. Fifth, CDP-diacylglycerol--glycerol-3-phosphate 3-phosphatidyltransferase synthesizes phosphatidylglycerophosphate (PGP). Sixth, phosphatidylglycerophosphatase and protein-tyrosine phosphatase dephosphorylates PGP to form phosphatidylglycerol (PG). Last, cardiolipin synthase catalyzes the synthesis of cardiolipin by transferring a phosphatidyl group from a second CDP-diacylglycerol to PG. It requires a divalent metal cation cofactor. Newly synthesized cardiolipins undergo remodeling, a process carried out by the enzyme tafazzin. A mutated tafazzin gene disrupts this post-synthetic remodeling and causes Barth syndrome (BTHS), an X-linked human disease (PMID: 16973164). BTHS patients seem to lack acyl specificity and consequently, many potential cardiolipin species can exist (PMID: 16226238).

## Proteins
Phosphatidate cytidylyltransferase 2 (CDS2, O95674); Cardiolipin synthase (CRLS1, Q9UJA2); CDP-diacylglycerol--glycerol-3-phosphate 3-phosphatidyltransferase, mitochondrial (PGS1, Q32NB8); Glycerol-3-phosphate acyltransferase 1, mitochondrial (GPAM, Q9HCL2); Glycerol-3-phosphate dehydrogenase [NAD(+)], cytoplasmic (GPD1, P21695); Phosphatidylglycerophosphatase and protein-tyrosine phosphatase 1 (PTPMT1, Q8WUK0); 1-acyl-sn-glycerol-3-phosphate acyltransferase epsilon (AGPAT5, Q9NUQ2)

## Metabolites
CDP-DG(i-12:0/i-12:0); CDP-DG(i-17:0/i-15:0); CL(i-12:0/i-12:0/i-17:0/i-15:0); Coenzyme A; Cytidine monophosphate; Cytidine triphosphate; Dihydroxyacetone phosphate; Glycerol 3-phosphate; Hydrogen Ion; Isododecanoyl-CoA; LPA(i-12:0/0:0); NAD; NADH; PA(i-12:0/i-12:0); PG(i-12:0/i-12:0); PGP(i-12:0/i-12:0); Phosphate; Pyrophosphate; Water

## Reactions
1. NADH + Dihydroxyacetone phosphate + Hydrogen Ion => NAD + Glycerol 3-phosphate; enzyme: Glycerol-3-phosphate dehydrogenase [NAD(+)], cytoplasmic (GPD1)
2. Isododecanoyl-CoA + Glycerol 3-phosphate => Coenzyme A + LPA(i-12:0/0:0); enzyme: Glycerol-3-phosphate acyltransferase 1, mitochondrial (GPAM)
3. LPA(i-12:0/0:0) + Isododecanoyl-CoA => Coenzyme A + PA(i-12:0/i-12:0); enzyme: 1-acyl-sn-glycerol-3-phosphate acyltransferase epsilon (AGPAT5)
4. PA(i-12:0/i-12:0) + Cytidine triphosphate => Pyrophosphate + CDP-DG(i-12:0/i-12:0); enzyme: Phosphatidate cytidylyltransferase 2 (CDS2); EC 2.7.7.41
5. CDP-DG(i-12:0/i-12:0) + Glycerol 3-phosphate => Cytidine monophosphate + PGP(i-12:0/i-12:0); enzyme: CDP-diacylglycerol--glycerol-3-phosphate 3-phosphatidyltransferase, mitochondrial (PGS1); EC 2.7.8.5
6. Water + PGP(i-12:0/i-12:0) => PG(i-12:0/i-12:0) + Phosphate; enzyme: Phosphatidylglycerophosphatase and protein-tyrosine phosphatase 1 (PTPMT1)
7. PG(i-12:0/i-12:0) + CDP-DG(i-17:0/i-15:0) => Cytidine monophosphate + CL(i-12:0/i-12:0/i-17:0/i-15:0); enzyme: Cardiolipin synthase (CRLS1)

## Linked pathways
Glycolysis via Dihydroxyacetone phosphate

## References
PMID 16678169, PMID 21173190, PMID 22409430, PMID 18238778, PMID 16460752, PMID 24549054, PMID 7772607, PMID 14702039, PMID 17974005